# Phosphatidylcholine Biosynthesis PC(18:1(11Z)/18:0) (SMP0014395, PW015266)

Organism: Homo sapiens
Category: Metabolite Pathway / Metabolic

## Description
Phosphatidylcholines (PC) are a class of phospholipids that incorporate a phosphocholine headgroup into a diacylglycerol backbone. They are the most abundant phospholipid in eukaryotic cell membranes and has both structural and signalling roles. In eukaryotes, there exist two phosphatidylcholine biosynthesis pathways: the Kennedy pathway and the methylation pathway. The Kennedy pathway begins with the direct phosphorylation of free choline into phosphocholine followed by conversion into CDP-choline and subsequently phosphatidylcholine. It is the major synthesis route in animals. The methylation pathway involves the 3 successive methylations of phosphatidylethanolamine to form phosphatidylcholine. The first reaction of the Kennedy pathway involves the cytosol-localized enzyme choline/ethanolamine kinase catalyzing the conversion of choline into phosphocholine. Second, choline-phosphate cytidylyltransferase, localized to the endoplasmic reticulum membrane, catalyzes the conversion of phosphocholine to CDP-choline. Last, choline/ethanolaminephosphotransferase catalyzes phosphatidylcholine biosynthesis from CDP-choline. It requires either magnesium or manganese ions as cofactors. A parallel Kennedy pathway forms phosphatidylethanolamine from ethanolamine - the only difference being a different enzyme, ethanolamine-phosphate cytidylyltransferase, catalyzing the second step. Phosphatidylethanolamine is also synthesized from phosphatidylserine in the mitochondrial membrane by phosphatidylserine decarboxylase. Phosphatidylethanolamine funnels into the methylation pathway in which phosphatidylethanolamine N-methyltransferase (PEMT) then catalyzes three sequential N-methylation steps to convert phosphatidylethanolamine to phosphatidylcholine. PEMT uses S-adenosyl-L-methionine as a methyl donor.

## Proteins
Phosphatidylethanolamine N-methyltransferase (PEMT, Q9UBM1); Phosphatidylserine decarboxylase proenzyme (PISD, Q9UG56); Ethanolamine-phosphate cytidylyltransferase (PCYT2, Q99447); Choline/ethanolaminephosphotransferase 1 (CEPT1, Q9Y6K0); Choline kinase alpha (CHKA, P35790); Choline-phosphate cytidylyltransferase A (PCYT1A, P49585)

## Metabolites
Adenosine diphosphate; Adenosine triphosphate; CDP-Choline; CDP-Ethanolamine; Carbon dioxide; Choline; Cytidine monophosphate; Cytidine triphosphate; DG(18:1(11Z)/18:0/0:0); Ethanolamine; Hydrogen Ion; O-Phosphoethanolamine; PC(18:1(11Z)/18:0); PE(18:1(11Z)/18:0); PE-NMe(18:1(11Z)/18:0); PE-NMe2(18:1(11Z)/18:0); PS(18:1(11Z)/18:0); Phosphorylcholine; Pyrophosphate; S-Adenosylhomocysteine; S-Adenosylmethionine

## Reactions
1. PS(18:1(11Z)/18:0) => Carbon dioxide + PE(18:1(11Z)/18:0); catalyst: Phosphatidylserine decarboxylase proenzyme (PISD)
2. S-Adenosylmethionine + PE(18:1(11Z)/18:0) => S-Adenosylhomocysteine + PE-NMe(18:1(11Z)/18:0); catalyst: Phosphatidylethanolamine N-methyltransferase (PEMT)
3. PE-NMe(18:1(11Z)/18:0) + S-Adenosylmethionine => S-Adenosylhomocysteine + PE-NMe2(18:1(11Z)/18:0); catalyst: Phosphatidylethanolamine N-methyltransferase (PEMT); EC 2.1.1.71
4. PE-NMe2(18:1(11Z)/18:0) + S-Adenosylmethionine => S-Adenosylhomocysteine + PC(18:1(11Z)/18:0); catalyst: Phosphatidylethanolamine N-methyltransferase (PEMT); EC 2.1.1.71
5. Ethanolamine + Adenosine triphosphate => Adenosine diphosphate + Hydrogen Ion + O-Phosphoethanolamine; catalyst: Choline kinase alpha (CHKA); EC 2.7.1.82
6. Cytidine triphosphate + O-Phosphoethanolamine => CDP-Ethanolamine + Pyrophosphate; catalyst: Ethanolamine-phosphate cytidylyltransferase (PCYT2); EC 2.7.7.14
7. CDP-Ethanolamine + DG(18:1(11Z)/18:0/0:0) => Cytidine monophosphate + PE(18:1(11Z)/18:0); catalyst: Choline/ethanolaminephosphotransferase 1 (CEPT1)
8. Choline + Adenosine triphosphate => Adenosine diphosphate + Phosphorylcholine; catalyst: Choline kinase alpha (CHKA)
9. Cytidine triphosphate + Phosphorylcholine => CDP-Choline + Pyrophosphate; catalyst: Choline-phosphate cytidylyltransferase A (PCYT1A); EC 2.7.7.15
10. CDP-Choline + DG(18:1(11Z)/18:0/0:0) => Cytidine monophosphate + Hydrogen Ion + PC(18:1(11Z)/18:0); catalyst: Choline/ethanolaminephosphotransferase 1 (CEPT1)

## References
PMID 19915674, PMID 22791820, PMID 10893425, PMID 24387990, PMID 24387991, PMID 7918629, PMID 9083101, PMID 14702039